One subsystem of Thermotoga maritima MSB8_GCF_000008545.1.seed (wupeng1998/PEAR), a genome-scale metabolic model of Thermotoga maritima MSB8: 11 reactions and 9 genes.
The model file names no subsystems; reactions are grouped by the subsystem or pathway that their identifiers have in BiGG, VMH, KEGG or MetaCyc, so a group may be only a fragment of its pathway.

1. ATP:D-tagatose-6-phosphate 1-phosphotransferase, EC 2.7.1.11, 2.7.1.144, 2.7.1.56
   ATP + D-Tagatose 6-phosphate -> ADP + H+ + D-Tagatose 1,6-biphosphate  (cytosol)
   Genes: WP_004082880.1

2. UDPglucose 4-epimerase, EC 5.1.3.2
   UDP-glucose <-> UDP-galactose  (cytosol)
   Genes: WP_024103721.1 or WP_004081431.1

3. UDPglucose:alpha-D-galactose-1-phosphate uridylyltransferase, EC 2.7.7.12
   UDP-glucose + D-Galactose 1-phosphate <-> UDP-galactose + Glucose-1-phosphate  (cytosol)
   Genes: WP_004080138.1 or WP_004080684.1

4. N-Acetyl-D-galactosamine 6-phosphate amidohydrolase, EC 3.5.1.25
   H2O + N-Acetyl-D-galactosamine 6-phosphate <-> Acetate + D-Galactosamine 6-phosphate  (cytosol)
   Genes: WP_004080848.1

5. a-galactosidase (stachyose), EC 3.2.1.22
   H2O + Stachyose -> Galactose + Melitose  (cytosol)
   Genes: WP_004080136.1

6. melibiose galactohydrolase, EC 3.2.1.22
   H2O + Melibiose <-> D-Glucose + Galactose  (cytosol)
   Genes: WP_004080136.1

7. ATP:D-galactose 1-phosphotransferase, EC 2.7.1.6
   ATP + Galactose -> ADP + H+ + D-Galactose 1-phosphate  (cytosol)
   Genes: WP_004080140.1

8. UTP:alpha-D-galactose-1-phosphate uridylyltransferase, EC 2.7.7.10
   UTP + D-Galactose 1-phosphate -> PPi + UDP-galactose  (cytosol)
   Genes: WP_004080138.1 or WP_004080684.1

9. Raffinose galactohydrolase, EC 3.2.1.22
   H2O + Melitose -> Sucrose + Galactose  (cytosol)
   Genes: WP_004080136.1

10. sucrose glucohydrolase, EC 3.2.1.10, 3.2.1.20, 3.2.1.48
   H2O + Sucrose -> D-Glucose + D-Fructose  (cytosol)
   Genes: WP_004081649.1

11. rxn03838, EC 3.2.1.22
   H2O + Manninotriose -> Galactose + Melibiose  (cytosol)
   Genes: WP_004080136.1

Genes: WP_004082880.1, WP_024103721.1, WP_004081431.1, WP_004081649.1, WP_004080136.1, WP_004080138.1, WP_004080684.1, WP_004080848.1, WP_004080140.1

Subsystem: Galactose metabolism